Cardiolipin Biosynthesis CL(18:1(9Z)/22:5(7Z,10Z,13Z,16Z,19Z)/20:5(5Z,8Z,11Z,14Z,17Z)/22:6(4Z,7Z,10Z,13Z,16Z,19Z)) (PW299332)

Organism: Mus musculus
Category: Metabolic
Propagated by homology from PW217910

Summary
Cardiolipin (CL) is an important component of the inner mitochondrial membrane where it constitutes about 20% of the total lipid composition. It is essential for the optimal function of numerous enzymes that are involved in mitochondrial energy metabolism (Wikipedia). Cardiolipin biosynthesis occurs mainly in the mitochondria, but there also exists an alternative synthesis route for CDP-diacylglycerol that takes place in the endoplasmic reticulum. This second route may supplement this pathway. All membrane-localized enzymes are coloured dark green in the image. First, dihydroxyacetone phosphate (or glycerone phosphate) from glycolysis is used by the cytosolic enzyme glycerol-3-phosphate dehydrogenase [NAD(+)] to synthesize sn-glycerol 3-phosphate. Second, the mitochondrial outer membrane enzyme glycerol-3-phosphate acyltransferase esterifies an acyl-group to the sn-1 position of sn-glycerol 3-phosphate to form 1-acyl-sn-glycerol 3-phosphate (lysophosphatidic acid or LPA). Third, the enzyme 1-acyl-sn-glycerol-3-phosphate acyltransferase converts LPA into phosphatidic acid (PA or 1,2-diacyl-sn-glycerol 3-phosphate) by esterifying an acyl-group to the sn-2 position of the glycerol backbone. PA is then transferred to the inner mitochondrial membrane to continue cardiolipin synthesis. Fourth, magnesium-dependent phosphatidate cytidylyltransferase catalyzes the conversion of PA into CDP-diacylglycerol. Fifth, CDP-diacylglycerol--glycerol-3-phosphate 3-phosphatidyltransferase synthesizes phosphatidylglycerophosphate (PGP). Sixth, phosphatidylglycerophosphatase and protein-tyrosine phosphatase dephosphorylates PGP to form phosphatidylglycerol (PG). Last, cardiolipin synthase catalyzes the synthesis of cardiolipin by transferring a phosphatidyl group from a second CDP-diacylglycerol to PG. It requires a divalent metal cation cofactor.

Reactions among these elements
1. Dihydroxyacetone phosphate + NADH => Glycerol 3-phosphate + NAD; catalysed by Glycerol-3-phosphate dehydrogenase [NAD(+)], cytoplasmic (Gpd1)
2. Oleoyl-CoA + Glycerol 3-phosphate => Coenzyme A + LysoPA(18:1(9Z)/0:0); catalysed by Glycerol-3-phosphate acyltransferase (Gpam), glycerol-3-phosphate acyltransferase
3. LysoPA(18:1(9Z)/0:0) + Clupanodonoyl-CoA => PA(18:1(9Z)/22:5(7Z,10Z,13Z,16Z,19Z)) + Coenzyme A; catalysed by 1-Acyl-sn-glycerol-3-phosphate acyltransferase epsilon (Agpat5)
4. Cytidine triphosphate + PA(18:1(9Z)/22:5(7Z,10Z,13Z,16Z,19Z)) => Pyrophosphate + CDP-DG(18:1(9Z)/22:5(7Z,10Z,13Z,16Z,19Z)); catalysed by Phosphatidate cytidylyltransferase 2 (Cds2)
5. CDP-DG(18:1(9Z)/22:5(7Z,10Z,13Z,16Z,19Z)) + Glycerol 3-phosphate => PGP(18:1(9Z)/22:5(7Z,10Z,13Z,16Z,19Z)) + Cytidine monophosphate; catalysed by CDP-diacylglycerol--glycerol-3-phosphate 3-phosphatidyltransferase, mitochondrial (Pgs1)

Proteins
Glycerol-3-phosphate dehydrogenase [NAD(+)], cytoplasmic (Gpd1, P13707); Glycerol-3-phosphate dehydrogenase [NAD(+)], cytoplasmic (Gpd1, Q5DTS5); 1-Acyl-sn-glycerol-3-phosphate acyltransferase epsilon (Agpat5, Q9D1E8); 1-acyl-sn-glycerol-3-phosphate acyltransferase epsilon (Agpat5, Q8CGN6); Phosphatidate cytidylyltransferase 2 (Cds2, Q99L43); Phosphatidate cytidylyltransferase 2 (Cds2, Q6NSU1); CDP-diacylglycerol--glycerol-3-phosphate 3-phosphatidyltransferase, mitochondrial (Pgs1, Q8BHF7); CDP-diacylglycerol--glycerol-3-phosphate 3-phosphatidyltransferase, mitochondrial (Pgs1, Q8R4R7); Phosphatidylglycerophosphatase and protein-tyrosine phosphatase 1 (Ptpmt1, Q66GT5); Phosphatidylglycerophosphatase and protein-tyrosine phosphatase 1 (Ptpmt1, Q9D622); Glycerol-3-phosphate acyltransferase; Cardiolipin synthase

Genes in the diagram
Gpam, Crls1

Metabolites
CDP-DG(18:1(9Z)/22:5(7Z,10Z,13Z,16Z,19Z)); Clupanodonoyl-CoA; Coenzyme A; Cytidine monophosphate; Cytidine triphosphate; Dihydroxyacetone phosphate; Glycerol 3-phosphate; Hydrogen Ion; LysoPA(18:1(9Z)/0:0); NAD; NADH; Oleoyl-CoA; PA(18:1(9Z)/22:5(7Z,10Z,13Z,16Z,19Z)); PG(16:0/16:0); PGP(18:1(9Z)/22:5(7Z,10Z,13Z,16Z,19Z)); Phosphate; Pyrophosphate; Water